One subsystem of NT5072 (franciscozorrilla/melanie_screen_GEMs), a genome-scale metabolic model of an organism or community that the file does not name: 15 reactions.
The model file names no subsystems; reactions are grouped by the subsystem or pathway that their identifiers have in BiGG, VMH, KEGG or MetaCyc, so a group may be only a fragment of its pathway.

1. Palmitoyl CoA desaturase  n C160CoA   n C161CoA, EC 1.14.19.1
   H+ + NADPH + O2 + Palmitoyl-CoA (n-C16:0CoA) -> 2 H2O + Hexadecenoyl-CoA (n-C16:1CoA) + NADP+  (cytosol)

2. Stearoyl CoA desaturase  n C180CoA   n C181CoA, EC 1.14.19.1
   H+ + NADPH + O2 + Stearoyl-CoA (n-C18:0CoA) -> 2 H2O + NADP+ + Octadecenoyl-CoA (n-C18:1CoA)  (cytosol)

3. Fatty acid synthase  n C140, EC 2.3.1.85
   Dodecanoate (n-C12:0) + 3 H+ + Malonyl-CoA + 2 NADPH -> CO2 + CoA + H2O + 2 NADP+ + Tetradecanoate (n-C14:0)  (cytosol)

4. Fatty acid oxidation (tetradecanoate)
   ATP + 7 CoA + 6 FAD + 6 H2O + 6 NAD+ + Tetradecanoate (n-C14:0) -> 7 Acetyl-CoA + AMP + 6 FADH2 + 6 H+ + 6 NADH + Diphosphate  (cytosol)

5. Fatty acid synthase  n C80   lumped reaction, EC 2.3.1.85
   Acetyl-CoA + 8 H+ + 3 Malonyl-CoA + 6 NADPH -> 3 CO2 + 4 CoA + 2 H2O + 6 NADP+ + Octanoate (n-C8:0)  (cytosol)

6. Fatty acid synthase  n C160, EC 2.3.1.85
   3 H+ + Malonyl-CoA + 2 NADPH + Tetradecanoate (n-C14:0) -> CO2 + CoA + H2O + Hexadecanoate (n-C16:0) + 2 NADP+  (cytosol)

7. Fatty acid oxidation (n-C16:0)
   ATP + 8 CoA + 7 FAD + 7 H2O + Hexadecanoate (n-C16:0) + 7 NAD+ -> 8 Acetyl-CoA + AMP + 7 FADH2 + 7 H+ + 7 NADH + Diphosphate  (cytosol)

8. Fatty acid synthase  n C180, EC 2.3.1.85
   3 H+ + Hexadecanoate (n-C16:0) + Malonyl-CoA + 2 NADPH -> CO2 + CoA + H2O + 2 NADP+ + Octadecanoate (n-C18:0)  (cytosol)

9. Fatty acid oxidation (octadecanoate)
   ATP + 9 CoA + 8 FAD + 8 H2O + 8 NAD+ + Octadecanoate (n-C18:0) -> 9 Acetyl-CoA + AMP + 8 FADH2 + 8 H+ + 8 NADH + Diphosphate  (cytosol)

10. FAS200
   3 H+ + Malonyl-CoA + 2 NADPH + Octadecanoate (n-C18:0) -> CO2 + CoA + H2O + 2 NADP+ + Arachidic acid  (cytosol)

11. Fatty acid synthase  n C181
   4 H+ + Hexadecanoate (n-C16:0) + Malonyl-CoA + 3 NADPH + O2 -> CO2 + CoA + 3 H2O + 3 NADP+ + Octadecenoate (n-C18:1)  (cytosol)

12. FAO10
   ATP + 9 CoA + 7 FAD + 8 H2O + 8 NAD+ + Octadecenoate (n-C18:1) -> 9 Acetyl-CoA + AMP + 7 FADH2 + 8 H+ + 8 NADH + Diphosphate  (cytosol)

13. Fatty acid synthase  n C161
   4 H+ + Malonyl-CoA + 3 NADPH + O2 + Tetradecanoate (n-C14:0) -> CO2 + CoA + 3 H2O + Hexadecenoate (n-C16:1) + 3 NADP+  (cytosol)

14. FAO11
   ATP + 8 CoA + 6 FAD + 7 H2O + Hexadecenoate (n-C16:1) + 7 NAD+ -> 8 Acetyl-CoA + AMP + 6 FADH2 + 7 H+ + 7 NADH + Diphosphate  (cytosol)

15. PLCD
   H2O + Phosphatidyl 1D myo inositol -> 1,2-Diacyl-sn-glycerol (dihexadecanoyl, n-C16:0) + H+ + 1D-myo-Inositol 1-phosphate  (cytosol)

Subsystem: Fatty Acid Metabolism